One subsystem of 940296.3 (emmamglass/PATHGENN), a genome-scale metabolic model of Neisseria gonorrhoeae TCDC-NG08107: 18 reactions and 21 genes.
The model file names no subsystems; reactions are grouped by the subsystem or pathway that their identifiers have in BiGG, VMH, KEGG or MetaCyc, so a group may be only a fragment of its pathway.
Identifiers like ngo:NGO1339 are KEGG genes, often of other species, which seem to stand in for this genome's matching genes.

1. ASNN, EC 3.5.1.1, 3.5.1.38
   L-Asparagine + H2O -> NH3 + L-Aspartate  (cytosol)
   Genes: ngo:NGO1339

2. L-Aspartate ammonia-lyase, EC 3.5.1.38, 4.3.1.1
   L-Aspartate <-> NH3 + Fumarate  (cytosol)
   Genes: ngk:NGK_1372

3. 2-(Nomega-L-arginino)succinate arginine-lyase (fumarate-forming), EC 4.3.2.1
   L-Argininosuccinate <-> L-Arginine + Fumarate  (cytosol)
   Genes: ngo:NGO0219

4. 2-oxoglutarate-glutamate aminotransferase, EC 2.6.1.1
   2-Oxoglutarate + L-Aspartate <-> L-Glutamate + Oxaloacetate  (cytosol)
   Genes: ngk:NGK_1713

5. ALT, EC 2.6.1.2
   L-Alanine + 2-Oxoglutarate <-> Pyruvate + L-Glutamate  (cytosol)
   Genes: ngk:NGK_0738 or lhk:LHK_02491

6. Glutamate Dehydrogenase 2, EC 1.4.1.3, 1.4.1.4
   H2O + NADP + L-Glutamate <-> NADPH + NH3 + 2-Oxoglutarate + H+  (cytosol)
   Genes: ngo:NGO1358

7. L-Glutamate:NAD+ oxidoreductase (deaminating), EC 1.4.1.2, 1.4.1.3, 1.4.1.4
   H2O + NAD + L-Glutamate <-> NADH + NH3 + 2-Oxoglutarate + H+  (cytosol)
   Genes: nme:NMB1476 or nmn:NMCC_1388

8. 2-Oxoglutaramate amidohydrolase, EC 3.5.1.-, 3.5.1.111, 3.5.1.3
   2-Oxoglutaramate + H2O <-> NH3 + 2-Oxoglutarate  (cytosol)
   Genes: hgn:E6W36_08880

9. Glucosamine--Fructose-6-Phosphate Aminotransferase (Isomerizing), EC 2.6.1.16
   L-Glutamine + D-fructose-6-phosphate <-> D-Glucosamine phosphate + L-Glutamate  (cytosol)
   Genes: red:roselon_00100 or ngk:NGK_2188

10. Glutamate-Ammonia Ligase, EC 6.3.1.2
   ATP + NH3 + L-Glutamate -> ADP + Phosphate + L-Glutamine + H+  (cytosol)
   Genes: ngk:NGK_1904

11. GLUN, EC 3.5.1.2, 3.5.1.38, 6.3.5.4
   H2O + L-Glutamine -> NH3 + L-Glutamate  (cytosol)
   Genes: ngo:NGO0053 or ngo:NGO0048 or haxi:HAALTHF_04080n

12. (S)-1-Pyrroline-5-Carboxylate:Nadp+ Oxidoreductase, EC 1.5.1.12
   2 H2O + NADP + 1-Pyrroline-5-carboxylate <-> NADPH + L-Glutamate + H+  (cytosol)
   Genes: ngo:NGO1552a

13. 1-Pyrroline-5-Carboxylate Dehydrogenase, EC 1.5.1.12
   2 H2O + NAD + 1-Pyrroline-5-carboxylate <-> NADH + L-Glutamate + H+  (cytosol)
   Genes: ngo:NGO1552a

14. 2-Oxosuccinamate amidohydrolase, EC 3.5.1.-, 3.5.1.3
   2-Oxosuccinamate + H2O <-> NH3 + Oxaloacetate  (cytosol)
   Genes: hgn:E6W36_08880

15. ARGSS, EC 6.3.4.5
   ATP + L-Aspartate + Citrulline -> L-Argininosuccinate + PPi + AMP + 2 H+  (cytosol)
   Genes: ngo:NGO1961

16. L-ASPARTATE-OXIDASE-RXN, EC 1.4.3.16, 1.4.3.2
   H2O + O2 + L-Aspartate -> NH3 + H2O2 + Oxaloacetate  (cytosol)
   Genes: ngo:NGO1568

17. Succinate-Semialdehyde Dehydrogenase (Nad(P)+), EC 1.2.1.16, 1.2.1.79
   4-Oxobutanoate + H2O + NADP <-> NADPH + Succinate + 2 H+  (cytosol)
   Genes: ngo:NGO1061 or ngo:NGO0665

18. Succinate-semialdehyde dehydrogenase, EC 1.2.1.16, 1.2.1.24
   H2O + NAD + 4-Oxobutanoate <-> NADH + Succinate + 2 H+  (cytosol)
   Genes: ngo:NGO1061 or ngo:NGO0665

Subsystem: Alanine, aspartate and glutamate metabolism